Cationic antimicrobial peptide (CAMP) resistance - Streptococcus pneumoniae SPN994039 (serotype 3)
KEGG pathway spno01503
Organism: Streptococcus pneumoniae SPN994039 (serotype 3) (Prokaryotes > Bacteria > Bacilli > Streptococcus)
Genes are placed on KEGG's reference pathway by orthology. The organism may not use every step.
Class: Human Diseases > Drug resistance: antimicrobial

Interactions and regulation (reference wiring, genes placed by orthology):
- Key: -> activation, -| inhibition, => induced expression, =| repressed expression, --- binding, -+- dissociation, ..> indirect effect, -/- lost interaction, ... state change.
- dltD --- dltB
- dltC --- D-Alanine

Genes:
- htrA (SPN994039_19740): serine protease [K04771; EC 3.4.21.107]
- SPN994039_06890: putative cyclophilin type peptidyl-prolyl cis-trans isomerase [K03767; EC 5.2.1.8]
- dltA (SPN994039_19140): D-alanine--poly(phosphoribitol) ligase subunit 1 [K03367; EC 6.1.1.13]
- dltB (SPN994039_19130): putative activated D-alanine transport protein [K03739]
- dltC (SPN994039_19120): D-alanyl carrier protein [K14188; EC 6.1.1.13]
- dltD (SPN994039_19110): putative D-alanyl-lipoteichoic acid biosynthesis protein [K03740]
